TCA Cycle (PW270586)

Organism: Pseudomonas putida
Category: Metabolic
Propagated by homology from PW270807

Description
The citric acid cycle (also named tricarboxylic acid (TCA) cycle or the Krebs cycle), is a collection of 9 enzyme-catalyzed chemical reactions that occur in all living cells undergoing aerobic respiration. The citric acid cycle itself was officially identified in 1937 by Hans Adolf Krebs, who received the Nobel Prize for this discovery in 1953. In eukaryotes, the citric acid cycle occurs in the mitochondria. In prokaryotes, the TCA cycle occurs in the cytoplasm. The TCA cycle starts with acetyl-CoA, which is the “fuel†for the entire cycle. This important molecule comes from the breakdown of glycogen (a stored form of glucose), fats, and many amino acids. At beginning, acetyl-CoA first transfers its 2-carbon acetyl group to the 4-carbon acceptor compound called oxaloacetate to form the 6-carbon compound (citrate) for which the cycle is named. The resulting citrate will have numbers of chemical transformations, whereby it loses one carboxyl group (leading to the 5-carbon compound called alpha-ketoglutarate) and then a second carboxyl group (leading to the 4-carbon compound called succinate). Succinate molecule is further oxidized to fumarate, then malate and finally oxaloacetate. The regeneration of the 4-carbon oxaloacetate, allows the TCA cycle to continue. Oxidation step generates energy that is transferring energy-rich electrons for NAD+ to form NADH in TCA cycle. Each acetyl group will generate 3 NADH in TCA cycle.